Glycine, serine and threonine metabolism in an organism or community that the file does not name
Subsystem of ThominisUnknown (maureencarey/paradigm), a genome-scale metabolic model of an organism or community that the file does not name. It holds 3 reactions and 3 genes.
The model file names no subsystems; reactions are grouped by the subsystem or pathway that their identifiers have in BiGG, VMH, KEGG or MetaCyc, so a group may be only a fragment of its pathway.

reaction | equation | compartment | EC | gene rule | PMID
GCLDHc: Glycolate dehydrogenase | Oxidized ferredoxin + Glycolate => Reduced ferredoxin + Glyoxylate | cytoplasm | - | THOM_0371-t26_1-p1 | -
GLYATxc: Acetyl-CoA:glycine C-acetyltransferase | Acetyl-CoA + Glycine => L-2-Amino-3-oxobutanoate + CoA + H+ | cytoplasm | 2.3.1.37, 2.3.1.29 | THOM_0622-t26_1-p1 | -
ALASmc: 5 aminolevulinate synthase | Glycine + H+ + Succinyl-CoA => 5-Amino-4-oxopentanoate + CO2 + CoA | cytoplasm | 2.3.1.37 | THOM_1335-t26_1-p1 | -

Genes: THOM_0371-t26_1-p1, THOM_0622-t26_1-p1, THOM_1335-t26_1-p1